One subsystem of Path2Models BMID000000140806, a genome-scale metabolic model of Xanthomonas oryzae pv. oryzae (strain PXO99A): 25 reactions and 28 genes.
The model assigns no subsystems; reactions are grouped by the KEGG pathway of their KEGG reaction, so a group may be only a fragment of its pathway. Arrows are two-way because the pipeline did not curate directions.

- H(+) + oxalatosuccinate(3-) <-> CO(2) + 2-oxoglutarate in the intracellular. oxalosuccinate carboxy-lyase (2-oxoglutarate-forming) (EC 1.1.1.41, 1.1.1.42, 4.1.1.-), encoded by PXO_03994 or PXO_02485.
- 2 H(+) + 2-oxoglutarate + Thiamine diphosphate <-> CO(2) + 3-Carboxy-1-hydroxypropyl-ThPP in the intracellular. R00621 (EC 1.2.4.2), encoded by PXO_01198 or PXO_01196 or PXO_01197 or PXO_03103.
- [Dihydrolipoyllysine-residue succinyltransferase] S-succinyldihydrolipoyllysine + Thiamine diphosphate <-> 3-Carboxy-1-hydroxypropyl-ThPP + Enzyme N6-(lipoyl)lysine in the intracellular. R03316 (EC 1.2.4.2), encoded by PXO_01198 or PXO_01196 or PXO_01197 or PXO_03103.
- H(+) + [Dihydrolipoyllysine-residue acetyltransferase] S-acetyldihydrolipoyllysine + Thiamine diphosphate <-> 2-Hydroxyethyl-ThPP + Enzyme N6-(lipoyl)lysine in the intracellular. R03270 (EC 1.2.4.1), encoded by PXO_03930 or PXO_04222 or PXO_04223 or PXO_04225 or PXO_01196 or PXO_03101 or PXO_03103 or PXO_03354.
- H(+) + H(+) + pyruvate + Thiamine diphosphate <-> CO(2) + 2-Hydroxyethyl-ThPP in the intracellular. pyruvate:thiamin diphosphate acetaldehydetransferase (decarboxylating) (EC 1.2.4.1, 2.2.1.6, 4.1.1.1), encoded by PXO_03930 or PXO_04222 or PXO_04223 or PXO_04225 or PXO_02606 or PXO_02607 or PXO_01196 or PXO_03101 or PXO_03103 or PXO_03354.
- NAD(+) + isocitrate(3-) <-> NADH(2-) + CO(2) + 2-oxoglutarate in the intracellular. Isocitrate:NAD+ oxidoreductase (decarboxylating) (EC 1.1.1.286, 1.1.1.41), encoded by PXO_02485 or PXO_03994.
- 2 H(+) + CO(2) + 2 reduced ferredoxin + succinyl-CoA(5-) <-> CoA + 2 oxidized ferredoxin + 2-oxoglutarate in the intracellular. 2-oxoglutarate:ferredoxin oxidoreductase (decarboxylating) (EC 1.2.7.3), encoded by PXO_01196 or PXO_01197 or PXO_01198 or PXO_03103.
- H(+) + CO(2) + reduced ferredoxin + acetyl-CoA(4-) <-> CoA + oxidized ferredoxin + pyruvate in the intracellular. pyruvate:ferredoxin 2-oxidoreductase (CoA-acetylating) (EC 1.2.7.-, 1.2.7.1), encoded by PXO_01196 or PXO_03101 or PXO_03103 or PXO_03354 or PXO_03930 or PXO_04222 or PXO_04223 or PXO_04225.
- CO(2) + ADP + phosphoenolpyruvate <-> ATP + oxaloacetate in the intracellular. ATP:oxaloacetate carboxy-lyase (transphosphorylating;phosphoenolpyruvate-forming) (EC 4.1.1.49), encoded by PXO_04694.
- H2O + acetyl-CoA(4-) + oxaloacetate <-> H(+) + CoA + citrate in the intracellular. acetyl-CoA:oxaloacetate C-acetyltransferase (thioester-hydrolysing) (EC 2.3.3.1, 2.3.3.3, 4.1.3.7), encoded by PXO_02359.
- H2O + cis-aconitate(3-) <-> citrate in the intracellular. citrate hydro-lyase (cis-aconitate-forming) (EC 4.2.1.3, 4.2.1.4), encoded by PXO_00061 or PXO_00064 or PXO_02721.
- CoA + citrate + ATP <-> acetyl-CoA(4-) + oxaloacetate + ADP + phosphate in the intracellular. acetyl-CoA:oxaloacetate C-acetyltransferase [(pro-S)-carboxymethyl-forming, ADP-phosphorylating] (EC 2.3.3.8, 4.1.3.6), encoded by PXO_02359.
- dihydrolipoylprotein + acetyl-CoA(4-) <-> CoA + [Dihydrolipoyllysine-residue acetyltransferase] S-acetyldihydrolipoyllysine in the intracellular. acetyl-CoA:enzyme N6-(dihydrolipoyl)lysine S-acetyltransferase (EC 2.3.1.12), encoded by PXO_03101 or PXO_03354 or PXO_01196 or PXO_03103 or PXO_03930 or PXO_04222 or PXO_04223 or PXO_04225.
- H(+) + NADH(2-) + oxaloacetate <-> NAD(+) + (S)-malate in the intracellular. (S)-malate:NAD+ oxidoreductase (EC 1.1.1.299, 1.1.1.37, 1.1.1.38), encoded by PXO_02545.
- H2O + fumarate(2-) <-> (S)-malate in the intracellular. (S)-malate hydro-lyase (fumarate-forming) (EC 4.2.1.2), encoded by PXO_00655 or PXO_01214.
- H(+) + NADH(2-) + Enzyme N6-(lipoyl)lysine <-> dihydrolipoylprotein + NAD(+) in the intracellular. enzyme N6-(dihydrolipoyl)lysine:NAD+ oxidoreductase (EC 1.8.1.4), encoded by PXO_01196 or PXO_03103 or PXO_01197 or PXO_01198 or PXO_03101 or PXO_03354 or PXO_03930 or PXO_04222 or PXO_04223 or PXO_04225.
- dihydrolipoylprotein + succinyl-CoA(5-) <-> CoA + [Dihydrolipoyllysine-residue succinyltransferase] S-succinyldihydrolipoyllysine in the intracellular. succinyl-CoA:enzyme N6-(dihydrolipoyl)lysine S-succinyltransferase (EC 2.3.1.61), encoded by PXO_01197 or PXO_01196 or PXO_01198 or PXO_03103.
- H(+) + oxaloacetate + GTP <-> CO(2) + GDP(2-) + phosphoenolpyruvate in the intracellular. GTP:oxaloacetate carboxy-lyase (adding GTP;phosphoenolpyruvate-forming) (EC 4.1.1.32), encoded by PXO_04694.
- H(+) + CO(2) + phosphoenolpyruvate + IDP <-> ITP(3-) + oxaloacetate in the intracellular. ITP:oxaloacetate carboxy-lyase (adding ITP; phosphoenolpyruvate-forming) (EC 4.1.1.32, 4.1.1.49), encoded by PXO_04694.
- H(+) + phosphate + IDP + succinyl-CoA(5-) <-> CoA + succinate(2-) + ITP(3-) in the intracellular. Succinate:CoA ligase (IDP-forming) (EC 6.2.1.4), encoded by PXO_04878 or PXO_04879.
- ADP + phosphate + succinyl-CoA(5-) <-> CoA + succinate(2-) + ATP in the intracellular. Succinate:CoA ligase (ADP-forming) (EC 6.2.1.4, 6.2.1.5), encoded by PXO_04878 or PXO_04879.
- H(+) + CoA + succinate(2-) + GTP <-> GDP(2-) + phosphate + succinyl-CoA(5-) in the intracellular. Succinate:CoA ligase (GDP-forming) (EC 6.2.1.4), encoded by PXO_04878 or PXO_04879.
- succinate(2-) + Ubiquinone <-> Ubiquinol + fumarate(2-) in the intracellular. Succinate:ubiquinone oxidoreductase (EC 1.3.5.1), encoded by PXO_00600 or PXO_00602 or PXO_00603 or PXO_00604.
- H(+) + oxalatosuccinate(3-) + NADPH <-> NADP(+) + isocitrate(3-) in the intracellular. Isocitrate:NADP+ oxidoreductase (EC 1.1.1.42), encoded by PXO_03994 or PXO_02485.
- H2O + cis-aconitate(3-) <-> isocitrate(3-) in the intracellular. isocitrate hydro-lyase (cis-aconitate-forming) (EC 4.2.1.3), encoded by PXO_00061 or PXO_00064 or PXO_02721.

Subsystem: Citrate cycle (TCA cycle)